Pathway: Metabolic pathways - Shinella sp. HZN7 (part 6 of 9)
KEGG pathway shz01100
Organism: Shinella sp. HZN7 (Prokaryotes > Bacteria > Alphaproteobacteria > Shinella)
Derived from the reference map by orthology, which does not show that the pathway is active here.

Further reactions
  L-Tryptophan <=> Tryptamine. L-Tryptophan <=> Tryptamine + CO2 (R00685, EC 4.1.1.105, 4.1.1.28). Catalysed by aromatic-L-amino-acid/L-tryptophan decarboxylase: shn_28130.
  2-trans,6-trans-Farnesal <=> Farnesoic acid. 2-trans,6-trans-Farnesal + NAD+ + H2O <=> Farnesoic acid + NADH + H+ (R08146, EC 1.2.1.3). Catalysed by aldehyde dehydrogenase (NAD+): shn_17265.
  Naphthalene <=> cis-1,2-Dihydronaphthalene-1,2-diol. Naphthalene + Oxygen + NADH + H+ <=> cis-1,2-Dihydronaphthalene-1,2-diol + NAD+ (R02968, EC 1.14.12.12). Catalysed by naphthalene 1,2-dioxygenase ferredoxin reductase component: shn_02370.
  5-Hydroxyisourate <=> 5-Hydroxy-2-oxo-4-ureido-2,5-dihydro-1H-imidazole-5-carboxylate. 5-Hydroxyisourate + H2O <=> 5-Hydroxy-2-oxo-4-ureido-2,5-dihydro-1H-imidazole-5-carboxylate (R06601, EC 3.5.2.17). Catalysed by 5-hydroxyisourate hydrolase: shn_20610.
  (S)-Allantoin <=> Allantoate. (S)-Allantoin + H2O <=> Allantoate (R02425, EC 3.5.2.5). Catalysed by allantoinase: shn_12070, shn_28835; allantoinase: shn_13400, shn_20605.
  L-Threonine <=> 2-Oxobutanoate. L-Threonine <=> 2-Oxobutanoate + Ammonia (R00996, EC 4.3.1.19). Catalysed by threonine dehydratase: shn_07740, shn_23120, shn_25075.
  (Gal)1 (GlcNAc)2 (S)1 <=> (Gal)1 (GlcNAc)1 (S)1. G13074 + H2O <=> G01391 + N-Acetyl-D-glucosamine (R07809, EC 3.2.1.52). Catalysed by hexosaminidase: shn_16750.
  (Gal)1 (GlcNAc)2 (S)2 <=> (Gal)1 (GlcNAc)1 (S)1. G13073 + H2O <=> G01391 + N-Acetyl-D-glucosamine 6-sulfate (R07810, EC 3.2.1.52). Catalysed by hexosaminidase: shn_16750.
  S-Adenosyl-L-homocysteine <=> S-Ribosyl-L-homocysteine. S-Adenosyl-L-homocysteine + H2O <=> S-Ribosyl-L-homocysteine + Adenine (R00194, EC 3.2.2.9). Catalysed by adenosylhomocysteine nucleosidase: shn_22145.
  N-Acetyl-D-mannosamine <=> N-Acetyl-D-mannosamine 6-phosphate. ATP + N-Acetyl-D-mannosamine <=> ADP + N-Acetyl-D-mannosamine 6-phosphate (R02705, EC 2.7.1.60). Catalysed by N-acetylmannosamine-6-phosphate 2-epimerase / N-acetylmannosamine kinase: shn_29845.
  L-Tyrosine <=> Tyramine. L-Tyrosine <=> Tyramine + CO2 (R00736, EC 4.1.1.28). Catalysed by aromatic-L-amino-acid/L-tryptophan decarboxylase: shn_28130.
  Ammonia <=> L-Glutamine. ATP + L-Glutamate + Ammonia <=> ADP + Orthophosphate + L-Glutamine (R00253, EC 6.3.1.2). Catalysed by glutamine synthetase: shn_01835, shn_05700, shn_08760, shn_11950, shn_19215, shn_23615, shn_24885, shn_32320.
  Very-long-chain acyl-CoA <=> Very-long-chain alpha-carboxyacyl-CoA. ATP + Very-long-chain acyl-CoA + HCO3- <=> ADP + Orthophosphate + Very-long-chain alpha-carboxyacyl-CoA (R13256, EC 6.4.1.-). Catalysed by acetyl-CoA/propionyl-CoA/long-chain acyl-CoA carboxylase, biotin carboxylase, biotin carboxyl carrier protein: shn_23760.
  (2R)-3-Sulfolactate <=> 3-Sulfopyruvate. (2R)-3-Sulfolactate + NAD+ <=> 3-Sulfopyruvate + NADH + H+ (R07136, EC 1.1.1.337, 1.1.1.37). Catalysed by malate dehydrogenase: shn_18640; L-2-hydroxycarboxylate dehydrogenase (NAD+): shn_26825.
  Propanoyl-CoA <=> Propenoyl-CoA. Electron-transferring flavoprotein + Propanoyl-CoA <=> Reduced electron-transferring flavoprotein + Propenoyl-CoA (R04432, EC 1.3.8.1). Catalysed by butyryl-CoA dehydrogenase: shn_32705.
  3-Oxopropanoate <=> Acetyl-CoA. 3-Oxopropanoate + CoA + NAD+ <=> Acetyl-CoA + CO2 + NADH + H+ (R00705, EC 1.2.1.18, 1.2.1.27). Catalysed by malonate-semialdehyde dehydrogenase (acetylating) / methylmalonate-semialdehyde dehydrogenase: shn_01955.
  3-Oxopropanoate <=> Acetyl-CoA. 3-Oxopropanoate + CoA + NADP+ <=> Acetyl-CoA + CO2 + NADPH + H+ (R00706, EC 1.2.1.18). Catalysed by malonate-semialdehyde dehydrogenase (acetylating) / methylmalonate-semialdehyde dehydrogenase: shn_01955.
  O-Phospho-L-homoserine <=> L-Threonine. O-Phospho-L-homoserine + H2O <=> L-Threonine + Orthophosphate (R01466, EC 4.2.3.1). Catalysed by threonine synthase: shn_04340.
  Reduced FMN <=> FMN. Reduced FMN + NAD+ <=> FMN + NADH + H+ (R05705, EC 1.5.1.36). Catalysed by flavin-dependent trigonelline monooxygenase, reductase component: shn_14770.
  2-Hydroxy-5-carboxymethylmuconate semialdehyde <=> 5-Carboxymethyl-2-hydroxymuconate. 2-Hydroxy-5-carboxymethylmuconate semialdehyde + NAD+ + H2O <=> 5-Carboxymethyl-2-hydroxymuconate + NADH + H+ (R04418, EC 1.2.1.60). Catalysed by 5-carboxymethyl-2-hydroxymuconic-semialdehyde dehydrogenase: shn_16290.
  5-Carboxymethyl-2-hydroxymuconate <=> 5-Carboxy-2-oxohept-3-enedioate (R04379, EC 5.3.3.10). Catalysed by 5-carboxymethyl-2-hydroxymuconate isomerase: shn_16285.
  Trimethylamine <=> 2-(Methylthio)ethanesulfonate. Trimethylamine + Coenzyme M <=> 2-(Methylthio)ethanesulfonate + Dimethylamine (R09124, EC 2.1.1.250). Catalysed by trimethylamine---corrinoid protein Co-methyltransferase: shn_03745, shn_10565, shn_12210, shn_13425.
  Acetoacetate <=> (R)-3-Hydroxybutanoate. (R)-3-Hydroxybutanoate + NAD+ <=> Acetoacetate + NADH + H+ (R01361, EC 1.1.1.30). Catalysed by 3-hydroxybutyrate dehydrogenase: shn_13355.
  1-Dephospho-KDO2-lipid A <=> 1-PEtN-KDO2-lipid A. Phosphatidylethanolamine + 1-Dephospho-KDO2-lipid A <=> Diacylglycerol + 1-PEtN-KDO2-lipid A (R12202, EC 2.7.8.43). Catalysed by lipid A ethanolaminephosphotransferase: shn_12275.
  Uracil <=> (Z)-3-Ureidoacrylate peracid. Uracil + Reduced FMN + Oxygen <=> (Z)-3-Ureidoacrylate peracid + FMN (R09936, EC 1.14.99.46). Catalysed by flavin reductase: shn_16280.
  (Z)-3-Ureidoacrylate peracid <=> (Z)-3-Peroxyaminoacrylate. (Z)-3-Ureidoacrylate peracid + H2O <=> (Z)-3-Peroxyaminoacrylate + Carbamate (R09947, EC 3.5.1.110). Catalysed by ureidoacrylate peracid hydrolase: shn_28850.
  3-Aminopropanal <=> beta-Alanine. 3-Aminopropanal + NAD+ + H2O <=> beta-Alanine + NADH + H+ (R00904, EC 1.2.1.3). Catalysed by aldehyde dehydrogenase (NAD+): shn_17265.
  D-Glucose 1-phosphate <=> CDP-glucose. CTP + D-Glucose 1-phosphate <=> Diphosphate + CDP-glucose (R00956, EC 2.7.7.33). Catalysed by glucose-1-phosphate cytidylyltransferase: shn_27675.
  UDP-N-acetyl-alpha-D-glucosamine <=> UDP-N-acetyl-2-amino-2-deoxy-D-glucuronate. UDP-N-acetyl-alpha-D-glucosamine + 2 NAD+ + H2O <=> UDP-N-acetyl-2-amino-2-deoxy-D-glucuronate + 2 NADH + 2 H+ (R00421, EC 1.1.1.136). Catalysed by UDP-N-acetyl-D-glucosamine dehydrogenase: shn_26365.
  1D-myo-Inositol 3-phosphate <=> myo-Inositol. 1D-myo-Inositol 3-phosphate + H2O <=> myo-Inositol + Orthophosphate (R01187, EC 3.1.3.25). Catalysed by myo-inositol-1(or 4)-monophosphatase: shn_03690, shn_15185, shn_26575, shn_26595.
  Glycerone <=> Glycerone phosphate. ATP + Glycerone <=> ADP + Glycerone phosphate (R01011, EC 2.7.1.29). Catalysed by glycerone kinase: shn_26435.
  Agmatine <=> Putrescine. Agmatine + H2O <=> Putrescine + Urea (R01157, EC 3.5.3.11). Catalysed by agmatinase: shn_06775, shn_26105.
  N4-Acetylaminobutanal <=> 4-Acetamidobutanoate. N4-Acetylaminobutanal + NAD+ + H2O <=> 4-Acetamidobutanoate + NADH + H+ (R05050, EC 1.2.1.3). Catalysed by aldehyde dehydrogenase (NAD+): shn_17265.
  5-Hydroxy-L-tryptophan <=> Serotonin. 5-Hydroxy-L-tryptophan <=> Serotonin + CO2 (R02701, EC 4.1.1.28). Catalysed by aromatic-L-amino-acid/L-tryptophan decarboxylase: shn_28130.
  3,4-Dihydroxy-L-phenylalanine <=> Dopamine. 3,4-Dihydroxy-L-phenylalanine <=> Dopamine + CO2 (R02080, EC 4.1.1.28). Catalysed by aromatic-L-amino-acid/L-tryptophan decarboxylase: shn_28130.
  D-Galactose <=> alpha-D-Galactose (R10619, EC 5.1.3.3). Catalysed by aldose 1-epimerase: shn_18945, shn_24530.
  1-Acyl-sn-glycerol 3-phosphate <=> Phosphatidate. Phosphatidate + CoA <=> 1-Acyl-sn-glycerol 3-phosphate + Acyl-CoA (R02241, EC 2.3.1.51). Catalysed by 1-acyl-sn-glycerol-3-phosphate acyltransferase: shn_17715.
  (S)-1-Pyrroline-5-carboxylate <=> L-Proline. L-Proline + NAD+ <=> (S)-1-Pyrroline-5-carboxylate + NADH + H+ (R01248, EC 1.5.1.2). Catalysed by pyrroline-5-carboxylate reductase: shn_12845, shn_16945.
  3-(Methylthio)propanoyl-CoA <=> 3-(Methylthio)acryloyl-CoA. 3-(Methylthio)propanoyl-CoA + Acceptor <=> 3-(Methylthio)acryloyl-CoA + Reduced acceptor (R11130, EC 1.3.99.41). Catalysed by 3-(methylsulfanyl)propanoyl-CoA dehydrogenase: shn_00700, shn_04040.
  Phenylpyruvate <=> L-Phenylalanine. L-Phenylalanine + 2-Oxoglutarate <=> Phenylpyruvate + L-Glutamate (R00694, EC 2.6.1.1, 2.6.1.57, 2.6.1.9). Catalysed by aspartate aminotransferase: shn_02565, shn_12705, shn_19195; aspartate aminotransferase: shn_18000; histidinol-phosphate aminotransferase: shn_05745, shn_19320, shn_28015, shn_31750; aromatic-amino-acid transaminase: shn_21765.
  Prephenate <=> 3-(4-Hydroxyphenyl)pyruvate. Prephenate + NAD+ <=> 3-(4-Hydroxyphenyl)pyruvate + CO2 + NADH + H+ (R01728, EC 1.3.1.12). Catalysed by cyclohexadieny/prephenate dehydrogenase: shn_17700.
  N-Acylsphingosine <=> Glucosylceramide. UDP-glucose + N-Acylsphingosine <=> UDP + Glucosylceramide (R01497, EC 2.4.1.80). Catalysed by ceramide glucosyltransferase: shn_08500.
  Thiosulfate <=> Tetrathionate. 2 Thiosulfate + 2 Ferricytochrome c <=> Tetrathionate + 2 Ferrocytochrome c (R00029, EC 1.8.2.2). Catalysed by thiosulfate dehydrogenase: shn_17895, shn_17925.
  Hexadecanoic acid <=> Palmitoyl-CoA. ATP + Hexadecanoic acid + CoA <=> AMP + Palmitoyl-CoA + Diphosphate (R01280, EC 6.2.1.3). Catalysed by long-chain-fatty-acid---CoA ligase: shn_00430.
  Ubiquinone + NADH + H+ => Ubiquinol + NAD+. Ubiquinone + NADH + H+ + 4 H+ <=> Ubiquinol + NAD+ + 4 H+ (R11945, EC 7.1.1.2). Catalysed by NADH-quinone oxidoreductase subunit A: shn_07005; NADH-quinone oxidoreductase subunit B: shn_07010; NADH-quinone oxidoreductase subunit C: shn_07015; NADH-quinone oxidoreductase subunit D: shn_07025; NADH-quinone oxidoreductase subunit E: shn_07035, shn_07045; NADH-quinone oxidoreductase subunit F: shn_07040; NADH-quinone oxidoreductase subunit G: shn_07050; NADH-quinone oxidoreductase subunit H: shn_07055; NADH-quinone oxidoreductase subunit I: shn_07060; NADH-quinone oxidoreductase subunit J: shn_07065; NADH-quinone oxidoreductase subunit K: shn_07070; NADH-quinone oxidoreductase subunit L: shn_07075; NADH-quinone oxidoreductase subunit M: shn_07080; NADH-quinone oxidoreductase subunit N: shn_07085.
  D-Ribose 5-phosphate <=> 5-Phospho-alpha-D-ribose 1-diphosphate. ATP + D-Ribose 5-phosphate <=> AMP + 5-Phospho-alpha-D-ribose 1-diphosphate (R01049, EC 2.7.6.1). Catalysed by ribose-phosphate pyrophosphokinase: shn_12885, shn_32165.
  Thiosulfate <=> Sulfate. Thiosulfate + 5 H2O + 8 Ferricytochrome c <=> 2 Sulfate + 8 Ferrocytochrome c + 10 H+ (R10151). Catalysed by S-sulfosulfanyl-L-cysteine sulfohydrolase: shn_17885.
  Salicylate <=> 2,5-Dihydroxybenzoate. Salicylate + NADH + Oxygen + H+ <=> 2,5-Dihydroxybenzoate + NAD+ + H2O (R07709, EC 1.14.13.172). Catalysed by naphthalene 1,2-dioxygenase ferredoxin reductase component: shn_02370.
  Salicylate <=> 2,5-Dihydroxybenzoate. Salicylate + NADPH + Oxygen + H+ <=> 2,5-Dihydroxybenzoate + NADP+ + H2O (R07710, EC 1.14.13.172). Catalysed by naphthalene 1,2-dioxygenase ferredoxin reductase component: shn_02370.
  2-Oxoadipate <=> Glutaryl-CoA. 2-Oxoadipate + CoA + NAD+ <=> Glutaryl-CoA + CO2 + NADH + H+ (R01933, EC 1.2.1.-). Catalysed by dihydrolipoyl dehydrogenase: shn_09735, shn_18595, shn_22410, shn_32685; 2-oxoglutarate dehydrogenase E2 component (dihydrolipoamide succinyltransferase): shn_18620, shn_22405.
  6-Deoxy-6-sulfo-D-fructose <=> 6-Deoxy-6-sulfo-D-fructose 1-phosphate. ATP + 6-Deoxy-6-sulfo-D-fructose <=> ADP + 6-Deoxy-6-sulfo-D-fructose 1-phosphate (R10970, EC 2.7.1.184). Catalysed by sulfofructose kinase: shn_28775.
  Malonyl-[acyl-carrier protein] + Hexadecanoyl-[acp] <=> 3-Oxostearoyl-[acp]. Hexadecanoyl-[acp] + Malonyl-[acyl-carrier protein] <=> 3-Oxostearoyl-[acp] + Acyl-carrier protein + CO2 (R07762, EC 2.3.1.179, 2.3.1.41). Catalysed by 3-oxoacyl-[acyl-carrier-protein] synthase I: shn_01305; 3-oxoacyl-[acyl-carrier-protein] synthase II: shn_06335, shn_10380, shn_10385.
  3-Oxostearoyl-[acp] <=> (3R)-3-Hydroxyoctadecanoyl-[acyl-carrier protein]. 3-Oxostearoyl-[acp] + NADPH + H+ <=> (3R)-3-Hydroxyoctadecanoyl-[acyl-carrier protein] + NADP+ (R07763, EC 1.1.1.100). Catalysed by 3-oxoacyl-[acyl-carrier protein] reductase: shn_03095, shn_05640, shn_06325, shn_19045, shn_24005, shn_26115, shn_26205, shn_27815, shn_27820, shn_31275, shn_32145, fabG.
  (3R)-3-Hydroxyoctadecanoyl-[acyl-carrier protein] <=> (2E)-Octadecenoyl-[acp]. (3R)-3-Hydroxyoctadecanoyl-[acyl-carrier protein] <=> (2E)-Octadecenoyl-[acp] + H2O (R07764, EC 2.3.1.-, 4.2.1.-). Catalysed by 3-hydroxyacyl-[acyl-carrier-protein] dehydratase: shn_09335, shn_10390.
  (2E)-Octadecenoyl-[acp] <=> Octadecanoyl-[acyl-carrier protein]. (2E)-Octadecenoyl-[acp] + NADH + H+ <=> Octadecanoyl-[acyl-carrier protein] + NAD+ (R07765, EC 1.3.1.9). Catalysed by enoyl-[acyl-carrier protein] reductase I: shn_01300, shn_04200, shn_17165, shn_20505, shn_22085; enoyl-[acyl-carrier protein] reductase II: shn_02710.
  Retinol <=> Retinal. Retinol + NAD+ <=> Retinal + NADH + H+ (R02124, EC 1.1.1.1). Catalysed by alcohol dehydrogenase: shn_12460; S-(hydroxymethyl)glutathione dehydrogenase / alcohol dehydrogenase: shn_08985, shn_31775; alcohol dehydrogenase, propanol-preferring: shn_20430.
  CoA <=> Acyl-carrier protein. CoA + Apo-[acyl-carrier protein] <=> Adenosine 3',5'-bisphosphate + Acyl-carrier protein (R01625, EC 2.7.8.7). Catalysed by holo-[acyl-carrier protein] synthase: shn_05960.
  Pantetheine 4'-phosphate <=> Dephospho-CoA. Dephospho-CoA + H2O <=> Pantetheine 4'-phosphate + AMP (R03036, EC 3.6.1.9). Catalysed by nucleoside triphosphate diphosphatase: shn_09655.
  Acetoacetyl-CoA <=> Acetoacetate. Succinyl-CoA + Acetoacetate <=> Succinate + Acetoacetyl-CoA (R00410, EC 2.8.3.5). Catalysed by 3-oxoacid CoA-transferase subunit A: shn_17410; 3-oxoacid CoA-transferase subunit B: shn_17415.
  Acetoacetyl-CoA <=> Acetoacetate. ATP + Acetoacetate + CoA <=> AMP + Diphosphate + Acetoacetyl-CoA (R01357, EC 6.2.1.16). Catalysed by acetoacetyl-CoA synthetase: shn_01895.
  Acetoacetyl-CoA <=> (S)-3-Hydroxybutanoyl-CoA. (S)-3-Hydroxybutanoyl-CoA + NADP+ <=> Acetoacetyl-CoA + NADPH + H+ (R01976, EC 1.1.1.157). Catalysed by 3-hydroxybutyryl-CoA dehydrogenase: shn_17795.
  (S)-3-Hydroxybutanoyl-CoA <=> (R)-3-Hydroxybutanoyl-CoA (R03276, EC 5.1.2.3). Catalysed by 3-hydroxyacyl-CoA dehydrogenase / enoyl-CoA hydratase / 3-hydroxybutyryl-CoA epimerase: shn_00690.
  (R)-3-Hydroxybutanoyl-CoA <=> Poly-beta-hydroxybutyrate. n (R)-3-Hydroxybutanoyl-CoA <=> Poly-beta-hydroxybutyrate + n CoA (R04254, EC 2.3.1.304). Catalysed by poly[(R)-3-hydroxyalkanoate] polymerase subunit PhaC: shn_08235, shn_20350, shn_20490, shn_22100, shn_30015.
  Poly-beta-hydroxybutyrate <=> (R)-3-((R)-3-Hydroxybutanoyloxy)butanoate. Poly-beta-hydroxybutyrate + H2O <=> Poly[(R)-3-hydroxybutanoate]x + (R)-3-((R)-3-Hydroxybutanoyloxy)butanoate (R05118, EC 3.1.1.75). Catalysed by poly(3-hydroxybutyrate) depolymerase: shn_20055.
  3-Oxopropanoate <=> beta-Alanine. L-Alanine + 3-Oxopropanoate <=> Pyruvate + beta-Alanine (R00907, EC 2.6.1.18). Catalysed by beta-alanine--pyruvate transaminase: shn_02095, shn_13250.
  3-Oxopropanoate <=> beta-Alanine. beta-Alanine + 2-Oxoglutarate <=> 3-Oxopropanoate + L-Glutamate (R00908, EC 2.6.1.19). Catalysed by 4-aminobutyrate aminotransferase: shn_22570, shn_23565.
  Propanoyl-CoA <=> Propanoyl phosphate. Propanoyl-CoA + Orthophosphate <=> Propanoyl phosphate + CoA (R00921, EC 2.3.1.8). Catalysed by phosphate acetyltransferase: shn_17170, shn_20495, shn_22095, shn_22900.
  2-Chloro-3-oxoadipate <=> 2,5-Dichloro-4-oxohex-2-enedioate. 2,5-Dichloro-4-oxohex-2-enedioate + 2 NADH + 2 H+ <=> 2-Chloro-3-oxoadipate + Hydrochloric acid + 2 NAD+ (R06848, EC 1.3.1.32). Catalysed by maleylacetate reductase: shn_17055.
  2,5-Dichloro-4-oxohex-2-enedioate <=> 2,5-Dichloro-carboxymethylenebut-2-en-4-olide. 2,5-Dichloro-carboxymethylenebut-2-en-4-olide + H2O <=> 2,5-Dichloro-4-oxohex-2-enedioate (R06835, EC 3.1.1.45). Catalysed by carboxymethylenebutenolidase: shn_03475.
  Fumarate <=> L-Aspartate. L-Aspartate <=> Fumarate + Ammonia (R00490, EC 4.3.1.1). Catalysed by aspartate ammonia-lyase: shn_34290.
  L-Glutamate <=> L-Glutamine. L-Glutamine + H2O <=> L-Glutamate + Ammonia (R00256, EC 3.5.1.2, 6.3.5.5). Catalysed by glutaminase: shn_08625; carbamoyl-phosphate synthase large subunit: shn_12620; carbamoyl-phosphate synthase small subunit: shn_12545; phosphoribosylformylglycinamidine synthase subunit PurQ / glutaminase: shn_09275.
  L-Glutamate <=> D-Glutamate (R00260, EC 5.1.1.3). Catalysed by glutamate racemase: shn_08600.
  2-Oxoglutarate <=> L-Glutamate. 2 L-Glutamate + NADP+ <=> L-Glutamine + 2-Oxoglutarate + NADPH + H+ (R00114, EC 1.4.1.13). Catalysed by glutamate synthase (NADPH) large chain: shn_15385; glutamate synthase (NADPH) small chain: gltD.
  L-Glutamate <=> (S)-1-Pyrroline-5-carboxylate. (S)-1-Pyrroline-5-carboxylate + NAD+ + 2 H2O <=> L-Glutamate + NADH + H+ (R00707, EC 1.2.1.88). Catalysed by RHH-type transcriptional regulator, proline utilization regulon repressor / proline dehydrogenase / delta 1-pyrroline-5-carboxylate dehydrogenase: putA.
  2-Oxoglutarate <=> L-Glutamate. L-Glutamate + NAD+ + H2O <=> 2-Oxoglutarate + Ammonia + NADH + H+ (R00243, EC 1.4.1.2). Catalysed by glutamate dehydrogenase: shn_19835.
  Glyoxylate <=> 2-Hydroxy-3-oxopropanoate. 2 Glyoxylate <=> 2-Hydroxy-3-oxopropanoate + CO2 (R00013, EC 4.1.1.47). Catalysed by tartronate-semialdehyde synthase: shn_20660.
  Glyoxylate <=> Glycolate. Glycolate + NADP+ <=> Glyoxylate + NADPH + H+ (R00465, EC 1.1.1.79). Catalysed by glyoxylate/hydroxypyruvate reductase: shn_21145.
  (4R)-4-Hydroxy-2-oxoglutarate <=> L-erythro-4-Hydroxyglutamate. L-erythro-4-Hydroxyglutamate + 2-Oxoglutarate <=> (4R)-4-Hydroxy-2-oxoglutarate + L-Glutamate (R05052, EC 2.6.1.1). Catalysed by aspartate aminotransferase: shn_02565, shn_12705, shn_19195; aspartate aminotransferase: shn_18000.
  L-erythro-4-Hydroxyglutamate <=> L-1-Pyrroline-3-hydroxy-5-carboxylate. L-1-Pyrroline-3-hydroxy-5-carboxylate + NAD+ + 2 H2O <=> L-erythro-4-Hydroxyglutamate + NADH + H+ (R04444, EC 1.2.1.88). Catalysed by RHH-type transcriptional regulator, proline utilization regulon repressor / proline dehydrogenase / delta 1-pyrroline-5-carboxylate dehydrogenase: putA.
  L-erythro-4-Hydroxyglutamate <=> L-1-Pyrroline-3-hydroxy-5-carboxylate. L-1-Pyrroline-3-hydroxy-5-carboxylate + NADP+ + 2 H2O <=> L-erythro-4-Hydroxyglutamate + NADPH + H+ (R04445, EC 1.2.1.88). Catalysed by RHH-type transcriptional regulator, proline utilization regulon repressor / proline dehydrogenase / delta 1-pyrroline-5-carboxylate dehydrogenase: putA.
  L-erythro-4-Hydroxyglutamate <=> L-4-Hydroxyglutamate semialdehyde. L-erythro-4-Hydroxyglutamate + NADH + H+ <=> L-4-Hydroxyglutamate semialdehyde + NAD+ + H2O (R05051, EC 1.2.1.88). Catalysed by RHH-type transcriptional regulator, proline utilization regulon repressor / proline dehydrogenase / delta 1-pyrroline-5-carboxylate dehydrogenase: putA.
  (4R)-4-Hydroxy-2-oxoglutarate <=> L-erythro-4-Hydroxyglutamate. D-Aspartate + (4R)-4-Hydroxy-2-oxoglutarate <=> Oxaloacetate + L-erythro-4-Hydroxyglutamate (R05053, EC 2.6.1.21). Catalysed by D-alanine transaminase: shn_09670, shn_23010.
  Glyoxylate <=> Glycolate. Glycolate + Acceptor <=> Glyoxylate + Reduced acceptor (R00476, EC 1.1.99.14). Catalysed by glycolate dehydrogenase FAD-linked subunit: shn_03545; glycolate dehydrogenase FAD-binding subunit: shn_03550; glycolate dehydrogenase iron-sulfur subunit: shn_03555.
  Pyridoxine <=> Pyridoxine phosphate. ATP + Pyridoxine <=> ADP + Pyridoxine phosphate (R01909, EC 2.7.1.35). Catalysed by pyridoxine kinase: shn_19830.
  Hydroxypyruvate <=> 2-Hydroxy-3-oxopropanoate (R01394, EC 5.3.1.22). Catalysed by hydroxypyruvate isomerase: shn_20665.
  Glycine <=> L-2-Amino-3-oxobutanoic acid. Acetyl-CoA + Glycine <=> CoA + L-2-Amino-3-oxobutanoic acid (R00371, EC 2.3.1.29). Catalysed by glycine C-acetyltransferase: shn_12495.
  Glycine <=> L-Threonine. L-Threonine <=> Glycine + Acetaldehyde (R00751, EC 4.1.2.48). Catalysed by threonine aldolase: shn_15390, shn_26810.
  L-Threonine <=> L-2-Amino-3-oxobutanoic acid. L-Threonine + NAD+ <=> L-2-Amino-3-oxobutanoic acid + NADH + H+ (R01465, EC 1.1.1.103). Catalysed by threonine 3-dehydrogenase: shn_12490.
  Ammonia <=> Carbamoyl phosphate. ATP + Ammonia + HCO3- <=> ADP + Carbamoyl phosphate + H2O (R00150, EC 2.7.2.2). Catalysed by carbamate kinase: shn_20405, shn_30640.
  Carbamoyl phosphate + Oxamate <=> Oxalureate. Carbamoyl phosphate + Oxamate <=> Orthophosphate + Oxalureate (R02937, EC 2.1.3.5). Catalysed by oxamate carbamoyltransferase: shn_29660.
  Pyruvate <=> (S)-Lactate. (S)-Lactate + 2 Ferricytochrome c <=> Pyruvate + 2 Ferrocytochrome c + 2 H+ (R00196, EC 1.1.2.3). Catalysed by L-lactate dehydrogenase (cytochrome): lldD (shn_24865).
  Acetate <=> Acetyl adenylate. ATP + Acetate <=> Diphosphate + Acetyl adenylate (R00316, EC 6.2.1.1). Catalysed by acetyl-CoA synthetase: shn_18415, shn_19870.
  Acetyl adenylate <=> Acetyl-CoA. Acetyl adenylate + CoA <=> AMP + Acetyl-CoA (R00236, EC 6.2.1.1). Catalysed by acetyl-CoA synthetase: shn_18415, shn_19870.
  Acetaldehyde <=> Acetate. Acetaldehyde + NAD+ + H2O <=> Acetate + NADH + H+ (R00710, EC 1.2.1.3). Catalysed by aldehyde dehydrogenase (NAD+): shn_17265; alcohol / (R,R)-butanediol / aldehyde dehydrogenase: shn_30815.
  Acetaldehyde <=> Acetate. Acetaldehyde + NADP+ + H2O <=> Acetate + NADPH + H+ (R00711, EC 1.2.1.-). Catalysed by aldehyde dehydrogenase: shn_12900.
  Phosphonoacetaldehyde <=> Phosphonoacetate. Phosphonoacetaldehyde + NAD+ + H2O <=> Phosphonoacetate + NADH + H+ (R04251, EC 1.2.1.-). Catalysed by phosphonoacetaldehyde dehydrogenase: shn_14565, shn_17320.
  Phosphonoacetate <=> Acetate. Phosphonoacetate + H2O <=> Acetate + Orthophosphate (R00318, EC 3.11.1.2). Catalysed by phosphonoacetate hydrolase: shn_14570, shn_17315.
  Methylphosphonate <=> alpha-D-Ribose 1-methylphosphonate 5-triphosphate. ATP + Methylphosphonate <=> alpha-D-Ribose 1-methylphosphonate 5-triphosphate + Adenine (R10185, EC 2.7.8.37). Catalysed by alpha-D-ribose 1-methylphosphonate 5-triphosphate synthase subunit PhnL: shn_24730; alpha-D-ribose 1-methylphosphonate 5-triphosphate synthase subunit PhnI: shn_24715; alpha-D-ribose 1-methylphosphonate 5-triphosphate synthase subunit PhnH: shn_24710; alpha-D-ribose 1-methylphosphonate 5-triphosphate synthase subunit PhnG: shn_24705.
  alpha-D-Ribose 1-methylphosphonate 5-triphosphate <=> alpha-D-Ribose 1-methylphosphonate 5-phosphate. alpha-D-Ribose 1-methylphosphonate 5-triphosphate + H2O <=> alpha-D-Ribose 1-methylphosphonate 5-phosphate + Diphosphate (R10186, EC 3.6.1.63). Catalysed by alpha-D-ribose 1-methylphosphonate 5-triphosphate diphosphatase: shn_24765.
  alpha-D-Ribose 1-methylphosphonate 5-phosphate <=> alpha-D-Ribose 1,2-cyclic phosphate 5-phosphate. alpha-D-Ribose 1-methylphosphonate 5-phosphate + S-Adenosyl-L-methionine + Reduced acceptor <=> alpha-D-Ribose 1,2-cyclic phosphate 5-phosphate + Methane + L-Methionine + 5'-Deoxyadenosine + Acceptor (R10204, EC 4.7.1.1). Catalysed by alpha-D-ribose 1-methylphosphonate 5-phosphate C-P lyase: shn_24720.
  alpha-D-Ribose 1,2-cyclic phosphate 5-phosphate <=> D-Ribose 1,5-bisphosphate. alpha-D-Ribose 1,2-cyclic phosphate 5-phosphate + H2O <=> D-Ribose 1,5-bisphosphate (R10205, EC 3.1.4.55). Catalysed by phosphoribosyl 1,2-cyclic phosphate phosphodiesterase: shn_08860.
  D-Ribose 1,5-bisphosphate <=> 5-Phospho-alpha-D-ribose 1-diphosphate. D-Ribose 1,5-bisphosphate + ATP <=> 5-Phospho-alpha-D-ribose 1-diphosphate + ADP (R06836, EC 2.7.4.23). Catalysed by ribose 1,5-bisphosphokinase: shn_24770.
  (S)-Lactate <=> Lactoyl-CoA. Lactoyl-CoA + Propanoate <=> (S)-Lactate + Propanoyl-CoA (R01449, EC 2.8.3.1). Catalysed by propionate CoA-transferase: shn_02835, shn_15895.
  (R)-Lactate <=> Methylglyoxal. (R)-Lactate <=> Methylglyoxal + H2O (R09796, EC 4.2.1.130). Catalysed by D-lactate dehydratase / protein deglycase: shn_04630.
  Pyruvate <=> (R)-Lactate. (R)-Lactate + 2 Ferricytochrome c <=> Pyruvate + 2 Ferrocytochrome c + 2 H+ (R00197, EC 1.1.2.4). Catalysed by D-lactate dehydrogenase (cytochrome): shn_11135, shn_25850.
  Pyruvate <=> Acetyl-CoA. Pyruvate + CoA + NAD+ <=> Acetyl-CoA + CO2 + NADH + H+ (R00209, EC 1.2.1.104). Catalysed by pyruvate dehydrogenase E1 component subunit alpha: shn_09765; pyruvate dehydrogenase E1 component subunit beta: shn_09760; dihydrolipoyl dehydrogenase: shn_09735, shn_18595, shn_22410, shn_32685; pyruvate dehydrogenase E2 component (dihydrolipoyllysine-residue acetyltransferase): shn_09755, shn_32920.
  Pyruvate <=> L-Cysteine. L-Cysteine + H2O <=> Hydrogen sulfide + Pyruvate + Ammonia (R00782, EC 4.4.1.13). Catalysed by cysteine-S-conjugate beta-lyase: shn_09460, shn_33835.
  L-Cystine <=> Thiocysteine. L-Cystine + H2O <=> Pyruvate + Ammonia + Thiocysteine (R02408, EC 4.4.1.13). Catalysed by cysteine-S-conjugate beta-lyase: shn_09460, shn_33835.
  L-Cysteate <=> 3-Sulfopyruvate. L-Cysteate + 2-Oxoglutarate <=> 3-Sulfopyruvate + L-Glutamate (R02433, EC 2.6.1.1). Catalysed by aspartate aminotransferase: shn_02565, shn_12705, shn_19195; aspartate aminotransferase: shn_18000.
  Pyruvate <=> D-Alanine. D-Alanine + 2-Oxoglutarate <=> Pyruvate + D-Glutamate (R01148, EC 2.6.1.21). Catalysed by D-alanine transaminase: shn_09670, shn_23010.
  D-Alanine <=> D-Alanyl-D-alanine. ATP + 2 D-Alanine <=> ADP + Orthophosphate + D-Alanyl-D-alanine (R01150, EC 6.3.2.4). Catalysed by D-alanine-D-alanine ligase: shn_11445.
  Pyruvate <=> D-Alanine. D-Amino acid + Pyruvate <=> 2-Oxo acid + D-Alanine (R01344, EC 2.6.1.21). Catalysed by D-alanine transaminase: shn_09670, shn_23010.
  Pyruvate <=> Mercaptopyruvate. Mercaptopyruvate + Thioredoxin <=> Hydrogen sulfide + Pyruvate + Thioredoxin disulfide (R03105, EC 2.8.1.2). Catalysed by thiosulfate/3-mercaptopyruvate sulfurtransferase: sseA (shn_07785), shn_27235.
  3-Sulfinylpyruvate <=> 3-Sulfino-L-alanine. 3-Sulfino-L-alanine + 2-Oxoglutarate <=> 3-Sulfinylpyruvate + L-Glutamate (R02619, EC 2.6.1.1). Catalysed by aspartate aminotransferase: shn_02565, shn_12705, shn_19195; aspartate aminotransferase: shn_18000.
  L-Cysteine + [Enzyme]-cysteine <=> [Enzyme]-S-sulfanylcysteine. [Enzyme]-cysteine + L-Cysteine <=> [Enzyme]-S-sulfanylcysteine + L-Alanine (R07460, EC 2.8.1.7). Catalysed by cysteine desulfurase: shn_09110.
  Sulfoacetaldehyde <=> Acetyl phosphate. Sulfoacetaldehyde + Orthophosphate <=> Acetyl phosphate + Sulfite (R05651, EC 2.3.3.15). Catalysed by sulfoacetaldehyde acetyltransferase: shn_22890.
  Taurine <=> Sulfoacetaldehyde. Taurine + H2O + 2 Ferricytochrome c <=> Sulfoacetaldehyde + Ammonia + 2 Ferrocytochrome c + 2 H+ (R01685, EC 1.4.2.-). Catalysed by taurine dehydrogenase small subunit: shn_22880; taurine dehydrogenase large subunit: shn_22885.
  Mercaptopyruvate <=> L-Cysteine. L-Cysteine + 2-Oxoglutarate <=> Mercaptopyruvate + Glutamate (R00896, EC 2.6.1.1). Catalysed by aspartate aminotransferase: shn_02565, shn_12705, shn_19195; aspartate aminotransferase: shn_18000.
  Methylglyoxal <=> Hydroxyacetone. Methylglyoxal + NADH + H+ <=> Hydroxyacetone + NAD+ (R10718, EC 1.1.1.-). Catalysed by methylglyoxal reductase: shn_23695.
  Phosphoenolpyruvate <=> Pyruvate. Nucleoside triphosphate + Pyruvate <=> NDP + Phosphoenolpyruvate (R02320, EC 2.7.1.40). Catalysed by pyruvate kinase: shn_15235.
  Oxaloacetate <=> L-Aspartate. L-Aspartate + H2O + Oxygen <=> Oxaloacetate + Ammonia + Hydrogen peroxide (R00357, EC 1.4.3.16). Catalysed by L-aspartate oxidase: shn_06070.
  Glyoxylate <=> Glycolate. Glycolate + NAD+ <=> Glyoxylate + NADH + H+ (R00717, EC 1.1.1.26). Catalysed by glyoxylate reductase: shn_20795.
  2-Oxoglutarate <=> Succinyl-CoA. 2-Oxoglutarate + CoA + NAD+ <=> Succinyl-CoA + CO2 + NADH + H+ (R08549, EC 1.2.1.105). Catalysed by 2-oxoglutarate dehydrogenase E1 component: shn_18625; dihydrolipoyl dehydrogenase: shn_09735, shn_18595, shn_22410, shn_32685; 2-oxoglutarate dehydrogenase E2 component (dihydrolipoamide succinyltransferase): shn_18620, shn_22405.
  D-Glutamate <=> D-Glutamine. D-Glutamine + H2O <=> D-Glutamate + Ammonia (R01579, EC 3.5.1.2). Catalysed by glutaminase: shn_08625; phosphoribosylformylglycinamidine synthase subunit PurQ / glutaminase: shn_09275.
  (3S)-Citramalyl-CoA <=> (S)-2-Methylmalate. Succinyl-CoA + (S)-2-Methylmalate <=> Succinate + (3S)-Citramalyl-CoA (R03154, EC 2.8.3.22). Catalysed by itaconate CoA-transferase: shn_33410.
  Long-chain acyl-[acyl-carrier protein] <=> 5'-Methylthioadenosine. Acyl-[acyl-carrier protein] + S-Adenosyl-L-methionine <=> Acyl-carrier protein + 5'-Methylthioadenosine + N-Acyl-L-homoserine lactone (R08940, EC 2.3.1.184). Catalysed by acyl homoserine lactone synthase: shn_30465, shn_33220, shn_33715, shn_34470.
  5'-Methylthioadenosine <=> 5'-S-Methyl-5'-thioinosine. 5'-Methylthioadenosine + H2O <=> 5'-S-Methyl-5'-thioinosine + Ammonia (R09660, EC 3.5.4.31). Catalysed by 5-methylthioadenosine/S-adenosylhomocysteine deaminase: shn_12325, shn_28820.
  Succinate semialdehyde <=> 2,4-Dihydroxyhept-2-enedioate. Succinate semialdehyde + Pyruvate <=> 2,4-Dihydroxyhept-2-enedioate (R01647, EC 4.1.2.52). Catalysed by 4-hydroxy-2-oxoheptanedioate aldolase: shn_04600, shn_16310, shn_17235, shn_17485, shn_20015, shn_24450.
  2-Hydroxy-6-oxoocta-2,4,7-trienoate <=> 3-Vinylcatechol. 3-Vinylcatechol + Oxygen <=> 2-Hydroxy-6-oxoocta-2,4,7-trienoate (R05404, EC 1.13.11.2). Catalysed by catechol 2,3-dioxygenase: shn_05310.
  2-Methylpropanoyl-CoA <=> 2-Methylprop-2-enoyl-CoA. 2-Methylpropanoyl-CoA + Acceptor <=> 2-Methylprop-2-enoyl-CoA + Reduced acceptor (R02661, EC 1.3.8.1, 1.3.8.7). Catalysed by butyryl-CoA dehydrogenase: shn_32705; acyl-CoA dehydrogenase: shn_12100, shn_32925, shn_33395.
  2-Methylprop-2-enoyl-CoA <=> (S)-3-Hydroxyisobutyryl-CoA. 2-Methylprop-2-enoyl-CoA + H2O <=> (S)-3-Hydroxyisobutyryl-CoA (R04224, EC 4.2.1.17). Catalysed by enoyl-CoA hydratase: shn_22395; 3-hydroxyacyl-CoA dehydrogenase / enoyl-CoA hydratase / 3-hydroxybutyryl-CoA epimerase: shn_00690.
